Organism: Bos taurus
Category: Metabolic

Reactions and transport:
1. NADH + Dihydroxyacetone phosphate + Hydrogen Ion => NAD + Glycerol 3-phosphate; enzyme: Glycerol-3-phosphate dehydrogenase [NAD(+)], cytoplasmic (GPD1)
2. Myristoleoyl-CoA + Glycerol 3-phosphate => Coenzyme A + LPA(14:1(9Z)/0:0); enzyme: Dihydroxyacetone phosphate acyltransferase (GNPAT)
3. Transport: LPA(14:1(9Z)/0:0) [Mitochondrial Outer Membrane] => LPA(14:1(9Z)/0:0) [Endoplasmic Reticulum Membrane]
4. Clupanodonoyl-CoA + LPA(14:1(9Z)/0:0) => Coenzyme A + PA(14:1(9Z)/22:5(7Z,10Z,13Z,16Z,19Z)); enzyme: 1-acyl-sn-glycerol-3-phosphate acyltransferase alpha (AGPAT1)
5. Water + PA(14:1(9Z)/22:5(7Z,10Z,13Z,16Z,19Z)) => DG(14:1(9Z)/22:5(7Z,10Z,13Z,16Z,19Z)/0:0) + Phosphate; enzyme: Lipin 1 (LPIN1)
6. DG(14:1(9Z)/22:5(7Z,10Z,13Z,16Z,19Z)/0:0) + Docosahexaenoyl-CoA => Coenzyme A + TG(14:1(9Z)/22:5(7Z,10Z,13Z,16Z,19Z)/22:6(4Z,7Z,10Z,13Z,16Z,19Z)); enzyme: Diacylglycerol O-acyltransferase 1 (DGAT1)

Linked pathways:
Glycolysis via Dihydroxyacetone phosphate

Proteins:
Glycerol-3-phosphate dehydrogenase [NAD(+)], cytoplasmic (GPD1, Q5EA88); Dihydroxyacetone phosphate acyltransferase (GNPAT, A4IF87); Lipin 1 (LPIN1, E1BPE8); Diacylglycerol O-acyltransferase 1 (DGAT1, Q8MK44); 1-acyl-sn-glycerol-3-phosphate acyltransferase alpha (AGPAT1, Q95JH2)

Metabolites:
Clupanodonoyl-CoA; Coenzyme A; DG(14:1(9Z)/22:5(7Z,10Z,13Z,16Z,19Z)/0:0); Dihydroxyacetone phosphate; Docosahexaenoyl-CoA; Glycerol 3-phosphate; Hydrogen Ion; LPA(14:1(9Z)/0:0); Myristoleoyl-CoA; NAD; NADH; PA(14:1(9Z)/22:5(7Z,10Z,13Z,16Z,19Z)); Phosphate; TG(14:1(9Z)/22:5(7Z,10Z,13Z,16Z,19Z)/22:6(4Z,7Z,10Z,13Z,16Z,19Z)); Water

Summary:
A triglyceride (TG, triacylglycerol, TAG, or triacylglyceride) is an ester derived from glycerol and three fatty acids. Triglycerides are the main constituents of body fat in humans and other animals, as well as vegetable fat. They are also present in the blood to enable the bidirectional transference of adipose fat and blood glucose from the liver, and are a major component of human skin oils (Wikipedia). De novo biosynthesis of triglycerides is also known as the phosphatidic acid pathway, and it is mainly associated with the liver and adipose tissue. All membrane-localized enzymes are coloured dark green in the image. First, dihydroxyacetone phosphate (or glycerone phosphate) from glycolysis is used by the cytosolic enzyme glycerol-3-phosphate dehydrogenase [NAD(+)] to synthesize sn-glycerol 3-phosphate. Second, the mitochondrial outer membrane enzyme glycerol-3-phosphate acyltransferase esterifies an acyl-group to the sn-1 position of sn-glycerol 3-phosphate to form 1-acyl-sn-glycerol 3-phosphate (lysophosphatidic acid or LPA). The next three steps are localized to the endoplasmic reticulum membrane. The enzyme 1-acyl-sn-glycerol-3-phosphate acyltransferase converts LPA into phosphatidic acid (1,2-diacyl-sn-glycerol 3-phosphate) by esterifying an acyl-group to the sn-2 position of the glycerol backbone. Next, magnesium-dependent phosphatidate phosphatase catalyzes the conversion of phosphatidic acid into diacylglycerol. Last, the enzyme diacylglycerol O-acyltransferase synthesizes triacylglycerol from diacylglycerol and a fatty acyl-CoA.

Pathway: De Novo Triacylglycerol Biosynthesis TG(14:1(9Z)/22:5(7Z,10Z,13Z,16Z,19Z)/22:6(4Z,7Z,10Z,13Z,16Z,19Z)) (SMP0073484, PW074500)